BPE_RA7 (Devlin-Moyer/macaw): C4 photosynthetic carbon assimilation cycle, NADP-ME type
Organism: an organism or community that the file does not name
3 reactions and 5 genes.

1. malate dehydrogenase (oxaloacetate-decarboxylating) (NADP+), EC 1.1.1.40
   (S)-malate + NADP+ => CO2 + NADPH + pyruvate  (system)
   Genes: BP1064 or BP1120 or BP3456

2. carbonate dehydratase;beta-carbonic anhydrase, EC 4.2.1.1
   hydrogencarbonate + H+ <=> CO2 + H2O  (system)
   Genes: BP3425
   Evidence: PMID 2433278

3. phosphoenolpyruvate carboxylase, EC 4.1.1.31
   hydrogencarbonate + phosphoenolpyruvate => oxaloacetate + phosphate  (system)
   Genes: BP0215

Genes: BP1064, BP1120, BP3456, BP3425, BP0215